Organism: Homo sapiens
Category: Metabolite Pathway / Metabolic

Description:
A triglyceride (TG, triacylglycerol, TAG, or triacylglyceride) is an ester derived from glycerol and three fatty acids. Triglycerides are the main constituents of body fat in humans and other animals, as well as vegetable fat. They are also present in the blood to enable the bidirectional transference of adipose fat and blood glucose from the liver, and are a major component of human skin oils. (Wikipedia) De novo biosynthesis of triglycerides is also known as the phosphatidic acid pathway, and it is mainly associated with the liver and adipose tissue. All membrane-localized enzymes are coloured dark green in the image. First, dihydroxyacetone phosphate (or glycerone phosphate) from glycolysis is used by the cytosolic enzyme glycerol-3-phosphate dehydrogenase [NAD(+)] to synthesize sn-glycerol 3-phosphate. Second, the mitochondrial outer membrane enzyme glycerol-3-phosphate acyltransferase esterifies an acyl-group to the sn-1 position of sn-glycerol 3-phosphate to form 1-acyl-sn-glycerol 3-phosphate (lysophosphatidic acid or LPA). The next three steps are localized to the endoplasmic reticulum membrane. The enzyme 1-acyl-sn-glycerol-3-phosphate acyltransferase converts LPA into phosphatidic acid (1,2-diacyl-sn-glycerol 3-phosphate) by esterifying an acyl-group to the sn-2 position of the glycerol backbone. Next, magnesium-dependent phosphatidate phosphatase catalyzes the conversion of phosphatidic acid into diacylglycerol. Last, the enzyme diacylglycerol O-acyltransferase synthesizes triacylglycerol from diacylglycerol and a fatty acyl-CoA.

Reactions:
1. NADH + Dihydroxyacetone phosphate + Hydrogen Ion => NAD + Glycerol 3-phosphate; enzyme: Glycerol-3-phosphate dehydrogenase [NAD(+)], cytoplasmic (GPD1)
2. Isoheneicosanoyl-CoA + Glycerol 3-phosphate => Coenzyme A + LPA(i-21:0/0:0); enzyme: Glycerol-3-phosphate acyltransferase 1, mitochondrial (GPAM)
3. Isoheneicosanoyl-CoA + LPA(i-21:0/0:0) => Coenzyme A + PA(i-21:0/i-21:0); enzyme: 1-acyl-sn-glycerol-3-phosphate acyltransferase alpha (AGPAT1)
4. Water + PA(i-21:0/i-21:0) => DG(i-21:0/i-21:0/0:0) + Phosphate; enzyme: Phosphatidate phosphatase LPIN1 (LPIN1)
5. DG(i-21:0/i-21:0/0:0) + Tetradecanoyl-CoA => Coenzyme A + TG(i-21:0/i-21:0/14:0); enzyme: Diacylglycerol O-acyltransferase 1 (DGAT1)

Linked pathways:
Glycolysis via Dihydroxyacetone phosphate

Proteins:
Glycerol-3-phosphate acyltransferase 1, mitochondrial (GPAM, Q9HCL2); Glycerol-3-phosphate dehydrogenase [NAD(+)], cytoplasmic (GPD1, P21695); 1-acyl-sn-glycerol-3-phosphate acyltransferase alpha (AGPAT1, Q99943); Diacylglycerol O-acyltransferase 1 (DGAT1, O75907); Phosphatidate phosphatase LPIN1 (LPIN1, Q14693)

Metabolites:
Coenzyme A; DG(i-21:0/i-21:0/0:0); Dihydroxyacetone phosphate; Glycerol 3-phosphate; Hydrogen Ion; Isoheneicosanoyl-CoA; LPA(i-21:0/0:0); NAD; NADH; PA(i-21:0/i-21:0); Phosphate; TG(i-21:0/i-21:0/14:0); Tetradecanoyl-CoA; Water

References:
PMID 18238778, PMID 21873652, PMID 16214399, PMID 8944226, PMID 24549054, PMID 7772607, PMID 14702039, PMID 17974005

Pathway: De Novo Triacylglycerol Biosynthesis TG(i-21:0/i-21:0/14:0) (SMP0041494, PW042398)